Pyruvate metabolism in Homo sapiens
Subsystem of blankName (saracardoso/Metabolic_Models), a genome-scale metabolic model of Homo sapiens. It holds 33 reactions and 47 genes.

1. MAR01568, EC 1.2.1.4, 1.2.1.5
   acetaldehyde + H2O + NAD+ => acetate + 2 H+ + NADH  (cytosol)
   Genes: ALDH3B1 or ALDH3A1 or ALDH3B2 or ALDH1A3
   Evidence: PMID 11790142, 2060039, 2549038, 4387261, 8155713, 8328987 Closed in the default model.

2. MAR04087, EC 1.1.1.38, 1.1.1.39
   malate + NAD+ => CO2 + NADH + pyruvate  (mitochondria)
   Genes: ME2 or ME3
   Evidence: PMID 15989682, 16171388, 4407365, 4778267, 7757881, 8106447 Closed in the default model.

3. MAR04143, EC 6.4.1.1
   ATP + HCO3- + pyruvate => ADP + H+ + OAA + Pi  (mitochondria)
   Genes: PC
   Evidence: PMID 12437512, 7918683

4. MAR04103, EC 4.1.1.32
   GTP + OAA => CO2 + GDP + PEP  (mitochondria)
   Genes: PCK2
   Evidence: PMID 11851336, 14505680, 728402, 8325643, 8645161

5. MAR04280, EC 1.1.1.27
   H+ + NADH + pyruvate <=> L-lactate + NAD+  (mitochondria)
   Genes: LDHB or LDHA or UEVLD or LDHC or LDHAL6A or LDHAL6B
   Evidence: PMID 12042361, 17045662, 7449128, 9927705, 18253497

6. MAR04089, EC 1.1.1.38, 1.1.1.40
   malate + NADP+ => CO2 + NADPH + pyruvate  (cytosol)
   Genes: RWDD2A or ME1
   Evidence: PMID 15989682, 16171388, 1935931, 4407365, 4778267, 7757881, 8106447 Closed in the default model.

7. MAR08512, EC 1.1.2.4
   D-lactate + NAD+ <=> H+ + NADH + pyruvate  (cytosol)
   Genes: LDHD

8. MAR04091, EC 1.1.1.38, 1.1.1.40
   malate + NADP+ => CO2 + NADPH + pyruvate  (mitochondria)
   Genes: ME2 or ME3
   Evidence: PMID 15989682, 16171388, 1935931, 4407365, 4778267, 7757881, 8106447 Closed in the default model.

9. MAR04093, EC 3.1.2.1
   acetyl-CoA + H2O => acetate + CoA + H+  (cytosol)
   Genes: ACOT12
   Evidence: PMID 11322891, 12545200, 16951743, 34392, 6151837, 7696329 Closed in the default model.

10. MAR04095, EC 3.1.2.1
   acetyl-CoA + H2O => acetate + CoA + H+  (mitochondria)
   Genes: ACOT12
   Evidence: PMID 11322891, 12545200, 16951743, 34392, 6151837, 7696329 Closed in the default model.

11. MAR04101, EC 4.1.1.32
   GTP + OAA => CO2 + GDP + PEP  (cytosol)
   Genes: PCK1
   Evidence: PMID 11851336, 14505680, 728402, 8325643, 8645161 Closed in the default model.

12. MAR04193, EC 2.7.1.40
   CDP + H+ + PEP => CTP + pyruvate  (cytosol)
   Genes: PKM or PKLR
   Evidence: PMID 1009117, 7154942

13. MAR08498
   acetone + H+ + NADPH + O2 => H2O + hydroxyacetone + NADP+  (cytosol)
   Genes: CYP2E1 Closed in the default model.

14. MAR08499
   H+ + hydroxyacetone + NADPH + O2 => 2 H2O + methylglyoxal + NADP+  (cytosol)
   Genes: CYP2E1 Closed in the default model.

15. MAR03853, EC 4.4.1.5
   GSH + methylglyoxal => (R)-S-lactoylglutathione  (cytosol)
   Genes: GLO1 or GLOD4

16. MAR03857, EC 3.1.2.6
   (R)-S-lactoylglutathione + H2O => D-lactate + GSH + H+  (cytosol)
   Genes: HAGH or HAGHL Closed in the default model.

17. MAR03859, EC 1.1.2.4
   D-lactate [cytosol] + 2 ferricytochrome C [mitochondria] => 2 ferrocytochrome C [mitochondria] + 2 H+ [cytosol] + pyruvate [cytosol]
   Genes: LDHD or CYB5D1 Closed in the default model.

18. MAR08502, EC 1.1.1.1
   (R)-S-lactoylglutathione + H+ + NADH => D-lactaldehyde + GSH + NAD+  (cytosol)
   Genes: ADHFE1 or ADH6 or ADH1A or ADH7 or ADH1B or ADH5 or ADH4 or ADH1C Closed in the default model.

19. MAR08504, EC 1.2.1.3
   D-lactaldehyde + H2O + NAD+ => D-lactate + 2 H+ + NADH  (cytosol)
   Genes: ALDH3A2 or ALDH2 or ALDH1B1 or ALDH9A1 or ALDH7A1 Closed in the default model.

20. MAR08509, EC 1.1.1.21, 1.1.1.2
   D-lactaldehyde + H+ + NADPH => NADP+ + propane-1,2-diol  (cytosol)
   Genes: AKR7A2 or AKR1B1 or AKR1A1

21. MAR08507
   NAD+ + propane-1,2-diol => D-lactaldehyde + H+ + NADH  (cytosol)
   Genes: ADHFE1 or ADH6 or PTGR3 or ADH1A or ADH7 or ADH1B or ADH5 or ADH4 or ADH1C Closed in the default model.

22. MAR08508
   NAD+ + propane-1,2-diol => H+ + lactaldehyde + NADH  (cytosol)
   Genes: ADHFE1 or ADH6 or PTGR3 or ADH1A or ADH7 or ADH1B or ADH5 or ADH4 or ADH1C Closed in the default model.

23. MAR03855, EC 1.1.1.21
   H+ + lactaldehyde + NADPH => NADP+ + propane-1,2-diol  (cytosol)
   Genes: AKR1B1 or AKR1B10 Closed in the default model.

24. MAR08503, EC 1.2.1.4, 1.2.1.5
   H2O + lactaldehyde + NAD+ => 2 H+ + L-lactate + NADH  (cytosol)
   Genes: ALDH3B1 or ALDH3A2 or ALDH3A1 or ALDH3B2 or ALDH9A1 or ALDH7A1 or ALDH1A3 Closed in the default model.

25. MAR08514, EC 1.1.2.4
   2 ferricytochrome C [mitochondria] + L-lactate [cytosol] => 2 ferrocytochrome C [mitochondria] + 2 H+ [cytosol] + pyruvate [cytosol]
   Genes: LDHD or CYB5D1 Closed in the default model.

26. MAR03854, EC 1.1.1.21
   H+ + methylglyoxal + NADH => lactaldehyde + NAD+  (cytosol)
   Genes: AKR1B1 or AKR1B10 Closed in the default model.

27. MAR08497, EC 1.1.1.21, 1.1.1.2
   H+ + methylglyoxal + NADPH => hydroxyacetone + NADP+  (cytosol)
   Genes: AKR7A2 or AKR1B1 or AKR1A1

28. MAR08500, EC 1.1.1.21, 1.1.1.2
   H+ + hydroxyacetone + NADPH => NADP+ + propane-1,2-diol  (cytosol)
   Genes: AKR7A2 or AKR1B1 or AKR1A1

29. MAR08501, EC 1.1.1.79, 1.1.1.81
   H+ + methylglyoxal + NADPH => D-lactaldehyde + NADP+  (cytosol)
   Genes: GRHPR

30. MAR08506, EC 1.2.1.3
   H2O + lactaldehyde + NAD+ => 2 H+ + L-lactate + NADH  (mitochondria)
   Genes: ALDH3A2 or ALDH2 or ALDH1B1 or ALDH9A1 or ALDH7A1 Closed in the default model.

31. MAR08511, EC 3.1.2.6
   (R)-S-lactoylglutathione + H2O => D-lactate + GSH + H+  (mitochondria)
   Genes: HAGH or HAGHL

32. MAR08516
   DHAP => methylglyoxal + Pi  (cytosol)
   Genes: AUH Closed in the default model.

33. MAR08517, EC 4.2.3.3
   GAP => methylglyoxal + Pi  (cytosol) Closed in the default model.

Genes: ALDH3B1, ALDH3A1, ALDH3B2, ALDH1A3, GLO1, GLOD4, AKR1B1, AKR1B10, HAGH, HAGHL, LDHD, CYB5D1, ME2, ME3, RWDD2A, ME1, ACOT12, PCK1, PCK2, PC, PKM, PKLR, AKR7A2, AKR1A1, CYP2E1, GRHPR, ADHFE1, ADH6, ADH1A, ADH7, ADH1B, ADH5, ADH4, ADH1C, ALDH3A2, ALDH9A1, ALDH7A1, ALDH2, ALDH1B1, PTGR3, AUH, LDHB, LDHA, UEVLD, LDHC, LDHAL6A, LDHAL6B